Glyoxylate and dicarboxylate metabolism in [Clostridium] sp. AT4 (metagenomic species pangenome msp_0066)
Subsystem of Gut microbiome atlas model msp_0066, a genome-scale metabolic model of [Clostridium] sp. AT4 (metagenomic species pangenome msp_0066). It holds 12 reactions.
The model file names no subsystems; reactions are grouped by the subsystem or pathway that their identifiers have in BiGG, VMH, KEGG or MetaCyc, so a group may be only a fragment of its pathway.

1. 4-Hydroxy-2-oxoglutarate glyoxylate-lyase, EC 4.1.3.16, 4.1.1.3, 4.1.2.14
   4-Hydroxy-2-oxoglutarate → Pyruvate + Glyoxalate  (cytosol)

2. Glycolate:NADP+ oxidoreductase, EC 1.1.1.79, 1.1.1.26
   NADPH + Glyoxalate + H+ → NADP + Glycolate  (cytosol)

3. (S)-2-Hydroxy-acid:oxygen 2-oxidoreductase, EC 1.1.3.15
   O2 + Glycolate → H2O2 + Glyoxalate  (cytosol)

4. Glycolate:NAD+ oxidoreductase, EC 1.1.1.26, 1.1.1.29
   NADH + Glyoxalate + H+ → NAD + Glycolate  (cytosol)

5. Formate:NAD+ oxidoreductase, EC 1.2.1.2
   NAD + Formate → NADH + CO2  (cytosol)

6. glycine synthase, EC 2.1.2.10
   NAD + Glycine + Tetrahydrofolate ⇌ NADH + CO2 + NH3 + 5-10-Methylenetetrahydrofolate  (cytosol)

7. 2-Phosphoglycolate phosphohydrolase, EC 3.1.3.18
   H2O + 2-Phosphoglycolate → Phosphate + H+ + Glycolate  (cytosol)

8. (R)-Glycerate:NAD+ oxidoreductase, EC 1.1.1.60
   NADH + H+ + Tartronate semialdehyde → NAD + Glycerate  (cytosol)

9. (R)-Glycerate:NADP+ oxidoreductase, EC 1.1.1.60
   NADPH + H+ + Tartronate semialdehyde → NADP + Glycerate  (cytosol)

10. Glycol:NAD+ oxidoreductase, EC 1.1.1.77
   NAD + 1,2-Ethanediol ⇌ NADH + H+ + Glycolaldehyde  (cytosol)

11. glycolaldehyde:NAD+ oxidoreductase, EC 1.2.1.21
   H2O + NAD + Glycolaldehyde → NADH + 2 H+ + Glycolate  (cytosol)

12. L-Glutamate:ferredoxin oxidoreductase (transaminating), EC 1.4.7.1
   2-Oxoglutarate + L-Glutamine + 2 H+ + 2 Reducedferredoxin → 2 L-Glutamate + 2 Oxidizedferredoxin  (cytosol)